Cardiolipin Biosynthesis CL(11:0/i-16:0/i-16:0/i-19:0) (SMP0262710)

Organism: Mus musculus
Category: Metabolite Pathway / Metabolic

Summary:
Cardiolipin (CL) is an important component of the inner mitochondrial membrane where it constitutes about 20% of the total lipid composition. It is essential for the optimal function of numerous enzymes that are involved in mitochondrial energy metabolism (Wikipedia). Cardiolipin biosynthesis occurs mainly in the mitochondria, but there also exists an alternative synthesis route for CDP-diacylglycerol that takes place in the endoplasmic reticulum. This second route may supplement this pathway. All membrane-localized enzymes are coloured dark green in the image. First, dihydroxyacetone phosphate (or glycerone phosphate) from glycolysis is used by the cytosolic enzyme glycerol-3-phosphate dehydrogenase [NAD(+)] to synthesize sn-glycerol 3-phosphate. Second, the mitochondrial outer membrane enzyme glycerol-3-phosphate acyltransferase esterifies an acyl-group to the sn-1 position of sn-glycerol 3-phosphate to form 1-acyl-sn-glycerol 3-phosphate (lysophosphatidic acid or LPA). Third, the enzyme 1-acyl-sn-glycerol-3-phosphate acyltransferase converts LPA into phosphatidic acid (PA or 1,2-diacyl-sn-glycerol 3-phosphate) by esterifying an acyl-group to the sn-2 position of the glycerol backbone. PA is then transferred to the inner mitochondrial membrane to continue cardiolipin synthesis. Fourth, magnesium-dependent phosphatidate cytidylyltransferase catalyzes the conversion of PA into CDP-diacylglycerol. Fifth, CDP-diacylglycerol--glycerol-3-phosphate 3-phosphatidyltransferase synthesizes phosphatidylglycerophosphate (PGP). Sixth, phosphatidylglycerophosphatase and protein-tyrosine phosphatase dephosphorylates PGP to form phosphatidylglycerol (PG). Last, cardiolipin synthase catalyzes the synthesis of cardiolipin by transferring a phosphatidyl group from a second CDP-diacylglycerol to PG. It requires a divalent metal cation cofactor.

References:
PMID 3027100, PMID 3755721, PMID 3015943, PMID 1721057, PMID 16682971, PMID 16141072